One subsystem of Path2Models BMID000000140223, a genome-scale metabolic model of Haemophilus somnus (strain 129Pt): 16 reactions and 16 genes.
The model assigns no subsystems; reactions are grouped by the KEGG pathway of their KEGG reaction, so a group may be only a fragment of its pathway. Arrows are two-way because the pipeline did not curate directions.

- beta-D-fructofuranose 6-phosphate(2-) ⇌ alpha-D-glucose 6-phosphate(2-) in the intracellular. alpha-D-Glucose 6-phosphate ketol-isomerase (EC 5.3.1.9), encoded by HS_0938 or MetaCyc_GJ7V_972_MONOMER. KEGG R02740.
- alpha-D-glucose 6-phosphate(2-) ⇌ alpha-D-glucose 1-phosphate(2-) in the intracellular. alpha-D-Glucose 1-phosphate 1,6-phosphomutase (EC 5.4.2.10, 5.4.2.2, 5.4.2.5, 5.4.2.6, 5.4.2.8), encoded by MetaCyc_GJ7V_1751_MONOMER. KEGG R00959.
- H(+) + diphosphate(3-) + UDP-D-glucose(2-) ⇌ H(+) + UTP (3-) + alpha-D-glucose 1-phosphate(2-) in the intracellular. UTP:alpha-D-glucose-1-phosphate uridylyltransferase (EC 2.7.7.9), encoded by HS_1117 or MetaCyc_GJ7V_1159_MONOMER. KEGG R00289.
- H2O + UDP-D-glucose(2-) ⇌ 2 H(+) + UMP(2-) + alpha-D-glucose 1-phosphate(2-) in the intracellular. UDP-glucose glucophosphohydrolase (EC 3.6.1.45, 3.6.1.8, 3.6.1.9), encoded by HS_1122. KEGG R00287.
- H(+) + ATP + alpha-D-glucose 1-phosphate(2-) ⇌ diphosphate(3-) + ADP-D-glucose in the intracellular. ATP:alpha-D-glucose-1-phosphate adenylyltransferase (EC 2.7.7.27), encoded by HS_0887 or MetaCyc_GJ7V_920_MONOMER. KEGG R00948.
- linear maltodextrin + ADP ⇌ ADP-D-glucose + linear maltodextrin in the intracellular. ADP-glucose:1,4-alpha-D-glucan 4-alpha-D-glucosyltransferase (EC 2.4.1.21), encoded by HS_0886. KEGG R02421, R06049.
- linear maltodextrin ⇌ starch in the intracellular. 1,4-alpha-D-Glucan:1,4-alpha-D-glucan 6-alpha-D-(1,4-alpha-D-glucano)-transferase (EC 2.4.1.18), encoded by HS_0889. KEGG R02110, R06186.
- linear maltodextrin + alpha-D-glucose 1-phosphate(2-) ⇌ starch + phosphate in the intracellular. 1,4-alpha-D-Glucan:orthophosphate alpha-D-glucosyltransferase (EC 2.4.1.1), encoded by HS_0885. KEGG R02111, R06185.
- alpha,alpha-trehalose ⇌ starch in the intracellular. R09995, encoded by HS_0888. KEGG R09995.
- maltose ⇌ D-glucopyranose + linear maltodextrin in the intracellular. 1,4-alpha-D-Glucan:1,4-alpha-D-glucan 4-alpha-D-glycosyltransferase (EC 2.4.1.25), encoded by HS_0890. KEGG R05196, R06069.
- acceptor beta-D-glucuronoside + H2O ⇌ D-glucopyranuronate + a primary alcohol in the intracellular. beta-D-glucuronoside glucuronosohydrolase (EC 3.2.1.31), encoded by HS_1330. KEGG R01478.
- H(+) + ADP + beta-D-fructofuranose 6-phosphate(2-) ⇌ beta-D-fructofuranose + ATP in the intracellular. ATP:D-fructose 6-phosphotransferase (EC 2.7.1.1, 2.7.1.4), encoded by HS_1253. KEGG R00760, R00867.
- 2 H(+) + alpha,alpha-trehalose 6-phosphate(2-) + Protein histidine ⇌ alpha,alpha-trehalose + Protein N(pi)-phospho-L-histidine in the intracellular. R02780 (EC 2.7.1.69), encoded by HS_1096. KEGG R02780, R06229.
- 2 H(+) + maltose 6'-phosphate(2-) + Protein histidine ⇌ maltose + Protein N(pi)-phospho-L-histidine in the intracellular. Protein-N(pai)-phosphohistidine:sugar N(pai)-phosphotransferase (EC 2.7.1.69), encoded by HS_1096. KEGG R04111, R06236.
- maltose + H2O ⇌ 2 alpha-D-glucose in the intracellular. maltose glucohydrolase (EC 3.2.1.20), encoded by HS_0890. KEGG R00028, R06084.
- beta-D-glucose 1-phosphate(2-) ⇌ beta-D-glucose 6-phosphate(2-) in the intracellular. beta-D-Glucose 1-phosphate 1,6-phosphomutase (EC 5.4.2.6), no gene assigned. KEGG R02728.

Genes: HS_0938, MetaCyc_GJ7V_972_MONOMER, HS_1330, HS_1117, MetaCyc_GJ7V_1159_MONOMER, HS_1253, HS_1122, HS_0887, MetaCyc_GJ7V_920_MONOMER, HS_0889, HS_0885, HS_0890, HS_0886, HS_1096, HS_0888, MetaCyc_GJ7V_1751_MONOMER

Subsystem: Starch and sucrose metabolism